Organism: Homo sapiens
Category: Metabolic

Reactions and transport
1. NADH + Dihydroxyacetone phosphate + Hydrogen Ion => NAD + Glycerol 3-phosphate; catalysed by Glycerol-3-phosphate dehydrogenase [NAD(+)], cytoplasmic (GPD1)
2. Oleoyl-CoA + Glycerol 3-phosphate => Coenzyme A + LPA(18:1(9Z)/0:0); catalysed by Glycerol-3-phosphate acyltransferase 1, mitochondrial (GPAM)
3. LPA(18:1(9Z)/0:0) + Dihomo-gamma-Linolenoyl-CoA => Coenzyme A + PA(18:1(9Z)/20:3(8Z,11Z,14Z)); catalysed by 1-acyl-sn-glycerol-3-phosphate acyltransferase alpha (AGPAT1)
4. Water + PA(18:1(9Z)/20:3(8Z,11Z,14Z)) => DG(18:1(9Z)/20:3(8Z,11Z,14Z)/0:0) + Phosphate; catalysed by Phosphatidate phosphatase LPIN1 (LPIN1)
5. DG(18:1(9Z)/20:3(8Z,11Z,14Z)/0:0) + Eicosatetraenoyl-CoA => Coenzyme A + TG(18:1(9Z)/20:3(8Z,11Z,14Z)/20:4(8Z,11Z,14Z,17Z)); catalysed by Diacylglycerol O-acyltransferase 1 (DGAT1)

Linked pathways
Glycolysis via Dihydroxyacetone phosphate

Proteins
Glycerol-3-phosphate acyltransferase 1, mitochondrial (GPAM, Q9HCL2); Glycerol-3-phosphate dehydrogenase [NAD(+)], cytoplasmic (GPD1, P21695); 1-acyl-sn-glycerol-3-phosphate acyltransferase alpha (AGPAT1, Q99943); Diacylglycerol O-acyltransferase 1 (DGAT1, O75907); Phosphatidate phosphatase LPIN1 (LPIN1, Q14693)

Metabolites
Coenzyme A; DG(18:1(9Z)/20:3(8Z,11Z,14Z)/0:0); Dihomo-gamma-Linolenoyl-CoA; Dihydroxyacetone phosphate; Eicosatetraenoyl-CoA; Glycerol 3-phosphate; Hydrogen Ion; LPA(18:1(9Z)/0:0); NAD; NADH; Oleoyl-CoA; PA(18:1(9Z)/20:3(8Z,11Z,14Z)); Phosphate; TG(18:1(9Z)/20:3(8Z,11Z,14Z)/20:4(8Z,11Z,14Z,17Z)); Water

Description
A triglyceride (TG, triacylglycerol, TAG, or triacylglyceride) is an ester derived from glycerol and three fatty acids. Triglycerides are the main constituents of body fat in humans and other animals, as well as vegetable fat. They are also present in the blood to enable the bidirectional transference of adipose fat and blood glucose from the liver, and are a major component of human skin oils. (Wikipedia) De novo biosynthesis of triglycerides is also known as the phosphatidic acid pathway, and it is mainly associated with the liver and adipose tissue. All membrane-localized enzymes are coloured dark green in the image. First, dihydroxyacetone phosphate (or glycerone phosphate) from glycolysis is used by the cytosolic enzyme glycerol-3-phosphate dehydrogenase [NAD(+)] to synthesize sn-glycerol 3-phosphate. Second, the mitochondrial outer membrane enzyme glycerol-3-phosphate acyltransferase esterifies an acyl-group to the sn-1 position of sn-glycerol 3-phosphate to form 1-acyl-sn-glycerol 3-phosphate (lysophosphatidic acid or LPA). The next three steps are localized to the endoplasmic reticulum membrane. The enzyme 1-acyl-sn-glycerol-3-phosphate acyltransferase converts LPA into phosphatidic acid (1,2-diacyl-sn-glycerol 3-phosphate) by esterifying an acyl-group to the sn-2 position of the glycerol backbone. Next, magnesium-dependent phosphatidate phosphatase catalyzes the conversion of phosphatidic acid into diacylglycerol. Last, the enzyme diacylglycerol O-acyltransferase synthesizes triacylglycerol from diacylglycerol and a fatty acyl-CoA.

References
PMID 18238778, PMID 21873652, PMID 16214399, PMID 8944226, PMID 24549054, PMID 7772607, PMID 14702039, PMID 17974005

Pathway: De Novo Triacylglycerol Biosynthesis TG(18:1(9Z)/20:3(8Z,11Z,14Z)/20:4(8Z,11Z,14Z,17Z)) (SMP0033189, PW034091)